One subsystem of Lactobacillus_reuteri_CF48_3A_ (opencobra/cobratoolbox), a genome-scale metabolic model of Limosilactobacillus reuteri CF48-3A: 5 reactions and 5 genes.

1. Hydroxymethylglutaryl CoA synthase, EC 2.3.3.10
   H+ + CoA + Hydroxymethylglutaryl-CoA <-> H2O + Acetyl-CoA + Acetoacetyl-CoA  (cytosol)
   Genes: 525341.3.peg.983

2. mevalonate kinase (atp) cytosol
   ATP + (R)-mevalonate -> H+ + ADP + (R)-5-phosphonatomevalonate(3-)  (cytosol)
   Genes: 525341.3.peg.1325

3. phosphomevalonate kinase, cytosol
   ATP + (R)-5-phosphonatomevalonate(3-) -> ADP + (R)-5-Diphosphomevalonate  (cytosol)
   Genes: 525341.3.peg.1327

4. diphosphomevalonate decarboxylase, cytosol
   ATP + (R)-5-Diphosphomevalonate -> CO2 + phosphate + ADP + Isopentenyl diphosphate  (cytosol)
   Genes: 525341.3.peg.1326

5. isopentenyl-diphosphate D-isomerase, EC 5.3.3.2
   Isopentenyl diphosphate <-> Dimethylallyl diphosphate  (cytosol)
   Genes: 525341.3.peg.1328

Genes: 525341.3.peg.1326, 525341.3.peg.983, 525341.3.peg.1328, 525341.3.peg.1325, 525341.3.peg.1327

Subsystem: Squalene and cholesterol synthesis